Klebsiella_variicola_Metacyc (JunGeng/Microbiota-D3): 1,3-propanediol biosynthesis (engineered)
Organism: Klebsiella variicola
7 reactions and 16 genes.

1. glycerol dehydratase (GLYCEROL-DEHYDRATASE-RXN), EC 4.2.1.30
   glycerol → 3-hydroxypropionaldehyde + H2O  (system)
   Genes: WP_002917670.1 or WP_002917676.1 or WP_032731281.1

2. 1,3-propanediol dehydrogenase (RXN0-6487)
   1,3-propanediol + NADP+ ⇌ 3-hydroxypropionaldehyde + NADPH + H+  (system)
   Genes: WP_008806500.1

3. glucokinase;alpha-D-glucopyranose 6-kinase;ATP:D-glucose 6-phosphotransferase;hexokinase (GLUCOKIN-RXN), EC 2.7.1.1, 2.7.1.2
   ATP + D-Glucose → ADP + D-glucose-6-phosphate + H+  (system)
   Genes: WP_012540954.1 or WP_022064638.1 or WP_032691385.1 or WP_040973920.1

4. phosphohexose isomerase;phosphoglucose isomerase;glucose-6-phosphate isomerase;Glucose-6-phosphate isomerase;glucose 6-phosphate isomerase (PGLUCISOM-RXN), EC 5.3.1.9
   D-glucose-6-phosphate ⇌ beta-D-fructofuranose 6-phosphate  (system)
   Genes: WP_008807317.1

5. 6-phosphofructokinase;6-phosphofructose kinase (6PFRUCTPHOS-RXN), EC 2.7.1.11
   ATP + beta-D-fructofuranose 6-phosphate → ADP + beta-D-fructose 1,6-bisphosphate + H+  (system)
   Genes: WP_002882911.1 or WP_008804430.1 or WP_040970664.1

6. fructose-bisphosphate aldolase;fructose-1,6-bisphosphate aldolase;D-fructose-1,6-bisphosphate D-glyceraldehyde-3-phosphate-lyase (glycerone-phosphate-forming);fructose bisphosphate aldolase;D-fructose 1,6-bisphosphate aldolase (F16ALDOLASE-RXN), EC 4.1.2.13
   beta-D-fructose 1,6-bisphosphate ⇌ glycerone phosphate + D-glyceraldehyde 3-phosphate  (system)
   Genes: WP_004201578.1 or WP_008806452.1

7. transport of D-glucose (RXN0-7077)
   →
   Genes: WP_008806458.1 or WP_022066173.1

Genes: WP_002917670.1, WP_002917676.1, WP_032731281.1, WP_008806500.1, WP_012540954.1, WP_022064638.1, WP_032691385.1, WP_040973920.1, WP_004201578.1, WP_008806452.1, WP_002882911.1, WP_008804430.1, WP_040970664.1, WP_008806458.1, WP_022066173.1, WP_008807317.1